# Metabolic pathways - Burkholderia oklahomensis C6786 (part 10 of 10)
KEGG pathway boc01100
Organism: Burkholderia oklahomensis C6786 (Prokaryotes > Bacteria > Betaproteobacteria > Burkholderia)
Projected from a reference pathway through KEGG orthologs, so not all of it need apply to this organism.

Further reactions:
  MurAc(oyl-L-Ala-D-gamma-Glu-L-Lys-D-Ala-D-Ala)-diphospho-undecaprenol <=> Undecaprenyl-diphospho-N-acetylmuramoyl-(N-acetylglucosamine)-L-alanyl-gamma-D-glutamyl-L-lysyl-D-alanyl-D-alanine. MurAc(oyl-L-Ala-D-gamma-Glu-L-Lys-D-Ala-D-Ala)-diphospho-undecaprenol + UDP-N-acetyl-alpha-D-glucosamine <=> Undecaprenyl-diphospho-N-acetylmuramoyl-(N-acetylglucosamine)-L-alanyl-gamma-D-glutamyl-L-lysyl-D-alanyl-D-alanine + UDP (R05662, EC 2.4.1.227). Catalysed by UDP-N-acetylglucosamine--N-acetylmuramyl-(pentapeptide) pyrophosphoryl-undecaprenol N-acetylglucosamine transferase: murG.
  XTP <=> Xanthosine 5'-phosphate. XTP + H2O <=> Xanthosine 5'-phosphate + Diphosphate (R02720, EC 3.6.1.66). Catalysed by XTP/dITP diphosphohydrolase: rdgB.
  D-Sorbitol <=> L-Sorbose. D-Sorbitol + FAD <=> FADH2 + L-Sorbose (R02925, EC 1.1.99.21). Catalysed by D-sorbitol/glycerol dehydrogenase (acceptor) large subunit: BG90_806.
  Pantetheine <=> Pantetheine 4'-phosphate. ATP + Pantetheine <=> ADP + Pantetheine 4'-phosphate (R02971, EC 2.7.1.33). Catalysed by type III pantothenate kinase: coaX.
  UDP-N-acetylmuramoyl-L-alanine <=> UDP-N-acetylmuramate. ATP + UDP-N-acetylmuramate + L-Alanine <=> ADP + Orthophosphate + UDP-N-acetylmuramoyl-L-alanine (R03193, EC 6.3.2.8). Catalysed by UDP-N-acetylmuramate--alanine ligase: murC (BG90_2016).
  4-Trimethylammoniobutanal <=> 4-Trimethylammoniobutanoate. 4-Trimethylammoniobutanal + NAD+ + H2O <=> 4-Trimethylammoniobutanoate + NADH + H+ (R03283, EC 1.2.1.3). Catalysed by aldehyde dehydrogenase (NAD+): BG90_3256, BG90_572.
  4-Trimethylammoniobutanoate <=> Carnitine. 4-Trimethylammoniobutanoate + 2-Oxoglutarate + Oxygen <=> Carnitine + Succinate + CO2 (R02397, EC 1.14.11.1). Catalysed by gamma-butyrobetaine dioxygenase: BG90_5239, BG90_5337.
  3-Hydroxyphenylacetate <=> 3,4-Dihydroxyphenylacetate. 3-Hydroxyphenylacetate + Oxygen + NADH + H+ <=> 3,4-Dihydroxyphenylacetate + NAD+ + H2O (R03299, EC 1.14.14.9). Catalysed by flavin reductase (NADH): hpaC.
  2-Carboxy-2,5-dihydro-5-oxofuran-2-acetate <=> 3-Carboxy-cis,cis-muconate (R03307, EC 5.5.1.2). Catalysed by 3-carboxy-cis,cis-muconate cycloisomerase: pcaB (BG90_4119).
  3-Carboxy-cis,cis-muconate <=> 3,4-Dihydroxybenzoate. 3,4-Dihydroxybenzoate + Oxygen <=> 3-Carboxy-cis,cis-muconate (R01631, EC 1.13.11.3). Catalysed by protocatechuate 3,4-dioxygenase, alpha subunit: pcaG (BG90_5141); protocatechuate 3,4-dioxygenase, beta subunit: pcaH (BG90_5142).
  L-Hydroxylysine <=> 5-Phosphooxy-L-lysine. GTP + L-Hydroxylysine <=> GDP + 5-Phosphooxy-L-lysine (R03378, EC 2.7.1.81). Catalysed by hydroxylysine kinase: BG90_2879.
  2-Carboxy-2,5-dihydro-5-oxofuran-2-acetate <=> 2-Oxo-2,3-dihydrofuran-5-acetate. 2-Carboxy-2,5-dihydro-5-oxofuran-2-acetate <=> 2-Oxo-2,3-dihydrofuran-5-acetate + CO2 (R03470, EC 4.1.1.44). Catalysed by 4-carboxymuconolactone decarboxylase: BG90_3187, BG90_4042, pcaC (BG90_4121), BG90_5486.
  2',3'-Cyclic AMP <=> 3'-AMP. 2',3'-Cyclic AMP + H2O <=> 3'-AMP (R03537, EC 3.1.4.16). Catalysed by 2',3'-cyclic-nucleotide 2'-phosphodiesterase / 3'-nucleotidase: BG90_1187.
  3'-AMP <=> Adenosine. 3'-AMP + H2O <=> Adenosine + Orthophosphate (R01562, EC 3.1.3.6). Catalysed by 2',3'-cyclic-nucleotide 2'-phosphodiesterase / 3'-nucleotidase: BG90_1187; 5'/3'-nucleotidase: surE.
  2',3'-Cyclic UMP <=> 3'-UMP. 2',3'-Cyclic UMP + H2O <=> 3'-UMP (R03538, EC 3.1.4.16). Catalysed by 2',3'-cyclic-nucleotide 2'-phosphodiesterase / 3'-nucleotidase: BG90_1187.
  3'-UMP <=> Uridine. 3'-UMP + H2O <=> Uridine + Orthophosphate (R01877, EC 3.1.3.6). Catalysed by 2',3'-cyclic-nucleotide 2'-phosphodiesterase / 3'-nucleotidase: BG90_1187; 5'/3'-nucleotidase: surE.
  Cyanate <=> Carbamate. Cyanate + H+ + HCO3- <=> CO2 + Carbamate (R03546, EC 4.2.1.104). Catalysed by cyanate lyase: cynS (BG90_2121).
  Carbamate <=> Carbamoyl phosphate. ATP + Carbamate <=> ADP + Carbamoyl phosphate (R01395, EC 2.7.2.2, 6.3.5.5). Catalysed by carbamate kinase: arcC; carbamoyl-phosphate synthase large subunit: carB; carbamoyl-phosphate synthase small subunit: carA.
  D-Allose 6-phosphate <=> D-Allulose 6-phosphate (R09030, EC 5.3.1.6). Catalysed by ribose 5-phosphate isomerase B: rpiB.
  L-Selenocysteine <=> L-Alanine + Hydrogen selenide. L-Selenocysteine + Reduced acceptor <=> Hydrogen selenide + L-Alanine + Acceptor (R03599, EC 4.4.1.16). Catalysed by cysteine desulfurase / selenocysteine lyase: sufS (BG90_2726), sufS (BG90_5083).
  Hydrogen selenide <=> Selenophosphoric acid. ATP + Hydrogen selenide + H2O <=> AMP + Selenophosphoric acid + Orthophosphate (R03595, EC 2.7.9.3). Catalysed by selenide, water dikinase: selD (BG90_3727).
  Selenophosphoric acid <=> L-Selenocysteinyl-tRNA(Sec). L-Seryl-tRNA(Sec) + Selenophosphoric acid <=> L-Selenocysteinyl-tRNA(Sec) + Orthophosphate (R08219, EC 2.9.1.1). Catalysed by L-seryl-tRNA(Ser) seleniumtransferase: selA (BG90_4747).
  Glutaminyl-tRNA <=> L-Glutamine. ATP + L-Glutamine + tRNA(Gln) <=> AMP + Diphosphate + Glutaminyl-tRNA (R03652, EC 6.1.1.18). Catalysed by glutaminyl-tRNA synthetase: glnS (BG90_6).
  5,6-Dihydroxyindole <=> Indole-5,6-quinone. 2 5,6-Dihydroxyindole + Oxygen <=> 2 Indole-5,6-quinone + 2 H2O (R04884, EC 1.14.18.1). Catalysed by tyrosinase: melO, melC2.
  Phylloquinone <=> Phylloquinol. Phylloquinone + NADH + H+ <=> Phylloquinol + NAD+ (R03816, EC 1.6.5.2). Catalysed by NAD(P)H dehydrogenase (quinone): BG90_1757, wrbA.
  Glutaminyl-tRNA <=> L-Glutamyl-tRNA(Gln). Glutaminyl-tRNA + L-Glutamate + Orthophosphate + ADP <=> L-Glutamyl-tRNA(Gln) + L-Glutamine + ATP + H2O (R03905, EC 6.3.5.7). Catalysed by aspartyl-tRNA(Asn)/glutamyl-tRNA(Gln) amidotransferase subunit A: gatA (BG90_1445), BG90_2551; aspartyl-tRNA(Asn)/glutamyl-tRNA(Gln) amidotransferase subunit B: gatB (BG90_1444); aspartyl-tRNA(Asn)/glutamyl-tRNA(Gln) amidotransferase subunit C: gatC (BG90_1446).
  2',3'-Cyclic CMP <=> 3'-CMP. 2',3'-Cyclic CMP + H2O <=> 3'-CMP (R03929, EC 3.1.4.16). Catalysed by 2',3'-cyclic-nucleotide 2'-phosphodiesterase / 3'-nucleotidase: BG90_1187.
  3'-CMP <=> Cytidine. 3'-CMP + H2O <=> Cytidine + Orthophosphate (R02370, EC 3.1.3.6). Catalysed by 2',3'-cyclic-nucleotide 2'-phosphodiesterase / 3'-nucleotidase: BG90_1187; 5'/3'-nucleotidase: surE.
  3-Hydroxyisovaleryl-CoA <=> 3-Methylcrotonyl-CoA. 3-Hydroxyisovaleryl-CoA <=> 3-Methylcrotonyl-CoA + H2O (R04137, EC 4.2.1.17). Catalysed by enoyl-CoA hydratase: BG90_1994; 3-hydroxyacyl-CoA dehydrogenase / enoyl-CoA hydratase / 3-hydroxybutyryl-CoA epimerase: BG90_1514.
  2-Aminoethylphosphonate <=> Phosphonoacetaldehyde. 2-Aminoethylphosphonate + Pyruvate <=> Phosphonoacetaldehyde + L-Alanine (R04152, EC 2.6.1.37). Catalysed by 2-aminoethylphosphonate-pyruvate transaminase: BG90_2210, BG90_5982, phnW (BG90_6152).
  Globoside <=> alpha-D-Galactosyl-(1->4)-beta-D-galactosyl-(1->4)-beta-D-glucosyl-(1<->1)-ceramide. alpha-D-Galactosyl-(1->4)-beta-D-galactosyl-(1->4)-beta-D-glucosyl-(1<->1)-ceramide + N-Acetyl-D-galactosamine <=> Globoside + H2O (R04184, EC 3.2.1.52). Catalysed by hexosaminidase: chb, BG90_665.
  alpha-D-Galactosyl-(1->4)-beta-D-galactosyl-(1->4)-beta-D-glucosyl-(1<->1)-ceramide <=> Lactosylceramide. alpha-D-Galactosyl-(1->4)-beta-D-galactosyl-(1->4)-beta-D-glucosyl-(1<->1)-ceramide + H2O <=> D-Galactose + Lactosylceramide (R03618, EC 3.2.1.22). Catalysed by alpha-galactosidase: BG90_652.
  (2S,3S)-3-Hydroxy-2-methylbutanoyl-CoA <=> 2-Methylacetoacetyl-CoA. (2S,3S)-3-Hydroxy-2-methylbutanoyl-CoA + NAD+ <=> 2-Methylacetoacetyl-CoA + NADH + H+ (R04203, EC 1.1.1.35). Catalysed by 3-hydroxyacyl-CoA dehydrogenase / enoyl-CoA hydratase / 3-hydroxybutyryl-CoA epimerase: BG90_1514.
  (2S,3S)-3-Hydroxy-2-methylbutanoyl-CoA <=> 2-Methylbut-2-enoyl-CoA. (2S,3S)-3-Hydroxy-2-methylbutanoyl-CoA <=> 2-Methylbut-2-enoyl-CoA + H2O (R04204, EC 4.2.1.17). Catalysed by enoyl-CoA hydratase: BG90_1994; 3-hydroxyacyl-CoA dehydrogenase / enoyl-CoA hydratase / 3-hydroxybutyryl-CoA epimerase: BG90_1514.
  2-Methylbut-2-enoyl-CoA <=> (S)-2-Methylbutanoyl-CoA. (S)-2-Methylbutanoyl-CoA + Acceptor <=> 2-Methylbut-2-enoyl-CoA + Reduced acceptor (R03172, EC 1.3.8.7). Catalysed by acyl-CoA dehydrogenase: BG90_1104, BG90_34, BG90_3402, BG90_371, BG90_4327, BG90_4532, BG90_981.
  O-1-Alk-1-enyl-2-acyl-sn-glycero-3-phosphoethanolamine <=> 1-Alkenyl-2-acylglycerol. O-1-Alk-1-enyl-2-acyl-sn-glycero-3-phosphoethanolamine + H2O <=> 1-Alkenyl-2-acylglycerol + Ethanolamine phosphate (R07381, EC 3.1.4.3). Catalysed by phospholipase C: BG90_1259, BG90_1286, BG90_2694, BG90_3534, BG90_5122, BG90_5713.
  N-Acetyl-D-galactosaminyl-(N-acetylneuraminyl)-D-galactosyl-D-glucosylceramide <=> GM3. N-Acetyl-D-galactosaminyl-(N-acetylneuraminyl)-D-galactosyl-D-glucosylceramide + H2O <=> GM3 + N-Acetyl-D-galactosamine (R04586, EC 3.2.1.52). Catalysed by hexosaminidase: chb, BG90_665.
  3-(3-Hydroxyphenyl)propanoic acid <=> 3-(2,3-Dihydroxyphenyl)propanoate. 3-(3-Hydroxyphenyl)propanoic acid + Oxygen + NADH + H+ <=> 3-(2,3-Dihydroxyphenyl)propanoate + H2O + NAD+ (R06786, EC 1.14.13.127). Catalysed by 3-(3-hydroxy-phenyl)propionate hydroxylase: BG90_2324, BG90_3340.
  Phenylpropanoate <=> cis-3-(Carboxy-ethyl)-3,5-cyclo-hexadiene-1,2-diol. Phenylpropanoate + Oxygen + NADH + H+ <=> cis-3-(Carboxy-ethyl)-3,5-cyclo-hexadiene-1,2-diol + NAD+ (R06782, EC 1.14.12.19). Catalysed by 3-phenylpropionate/trans-cinnamate dioxygenase ferredoxin reductase component: BG90_5516; 3-phenylpropionate/trans-cinnamate dioxygenase ferredoxin component: BG90_5528.
  5-Hydroxyindoleacetaldehyde <=> 5-Hydroxyindoleacetate. 5-Hydroxyindoleacetaldehyde + NAD+ + H2O <=> 5-Hydroxyindoleacetate + H+ + NADH (R04903, EC 1.2.1.3). Catalysed by aldehyde dehydrogenase (NAD+): BG90_3256, BG90_572.
  L-Selenocystathionine <=> Selenohomocysteine. L-Selenocystathionine + H2O <=> Selenohomocysteine + Ammonia + Pyruvate (R04941, EC 4.4.1.13). Catalysed by cysteine-S-conjugate beta-lyase: metC.
  Selenohomocysteine <=> L-Selenomethionine. Selenohomocysteine + 5-Methyltetrahydropteroyltri-L-glutamate <=> L-Selenomethionine + Tetrahydropteroyltri-L-glutamate (R09365, EC 2.1.1.13, 2.1.1.14). Catalysed by 5-methyltetrahydrofolate--homocysteine methyltransferase: BG90_1204, metH; 5-methyltetrahydropteroyltriglutamate--homocysteine methyltransferase: metE.
  L-Selenomethionine <=> Methaneselenol. L-Selenomethionine + H2O <=> Methaneselenol + Ammonia + 2-Oxobutanoate (R04770, EC 4.4.1.11). Catalysed by methionine-gamma-lyase: BG90_5509.
  L-Selenomethionine <=> Selenomethionyl-tRNA(Met). ATP + L-Selenomethionine + tRNA(Met) <=> AMP + Diphosphate + Selenomethionyl-tRNA(Met) (R04773, EC 6.1.1.10). Catalysed by methionyl-tRNA synthetase: metG (BG90_594).
  GA2 <=> Lactosylceramide. GA2 + H2O <=> Lactosylceramide + N-Acetyl-D-galactosamine (R03492, EC 3.2.1.52). Catalysed by hexosaminidase: chb, BG90_665.
  2',3'-Cyclic GMP <=> Guanosine 3'-phosphate. 2',3'-Cyclic GMP + H2O <=> Guanosine 3'-phosphate (R05135, EC 3.1.4.16). Catalysed by 2',3'-cyclic-nucleotide 2'-phosphodiesterase / 3'-nucleotidase: BG90_1187.
  Guanosine 3'-phosphate <=> Guanosine. Guanosine 3'-phosphate + H2O <=> Guanosine + Orthophosphate (R02148, EC 3.1.3.6). Catalysed by 2',3'-cyclic-nucleotide 2'-phosphodiesterase / 3'-nucleotidase: BG90_1187; 5'/3'-nucleotidase: surE.
  trans-3-Chloroacrylic acid <=> trans-3-Chloroallyl aldehyde. trans-3-Chloroallyl aldehyde + H2O <=> trans-3-Chloroacrylic acid + 2 H+ (R05237, EC 1.2.1.3). Catalysed by aldehyde dehydrogenase (NAD+): BG90_3256, BG90_572.
  trans-3-Chloroallyl aldehyde <=> trans-3-Chloro-2-propene-1-ol. trans-3-Chloro-2-propene-1-ol + NAD+ <=> trans-3-Chloroallyl aldehyde + NADH + H+ (R05233, EC 1.1.1.1). Catalysed by S-(hydroxymethyl)glutathione dehydrogenase / alcohol dehydrogenase: BG90_812; alcohol dehydrogenase, propanol-preferring: adhA, BG90_4456.
  cis-3-Chloroacrylic acid <=> cis-3-Chloroallyl aldehyde. cis-3-Chloroallyl aldehyde + H2O <=> cis-3-Chloroacrylic acid + 2 H+ (R05238, EC 1.2.1.3). Catalysed by aldehyde dehydrogenase (NAD+): BG90_3256, BG90_572.
  cis-3-Chloroallyl aldehyde <=> cis-3-Chloro-2-propene-1-ol. cis-3-Chloro-2-propene-1-ol + NAD+ <=> cis-3-Chloroallyl aldehyde + NADH + H+ (R05234, EC 1.1.1.1). Catalysed by S-(hydroxymethyl)glutathione dehydrogenase / alcohol dehydrogenase: BG90_812; alcohol dehydrogenase, propanol-preferring: adhA, BG90_4456.
  Chloroacetic acid <=> Chloroacetaldehyde. Chloroacetaldehyde + NAD+ + H2O <=> Chloroacetic acid + NADH + H+ (R05286, EC 1.2.1.3). Catalysed by aldehyde dehydrogenase (NAD+): BG90_3256, BG90_572.
  Chloroacetic acid <=> Glycolate. Chloroacetic acid + H2O <=> Glycolate + Hydrochloric acid (R05287, EC 3.8.1.2, 3.8.1.3). Catalysed by 2-haloacid dehalogenase: BG90_1964, dehII (BG90_2945), dehII (BG90_4506); haloacetate dehalogenase: BG90_1269, BG90_5703.
  cis-2-Chloro-4-carboxymethylenebut-2-en-1,4-olide <=> 2-Chloromaleylacetate. cis-2-Chloro-4-carboxymethylenebut-2-en-1,4-olide + H2O <=> 2-Chloromaleylacetate (R05511, EC 3.1.1.45). Catalysed by carboxymethylenebutenolidase: BG90_1727, BG90_4623.
  Biuret <=> Urea-1-carboxylate. Biuret + H2O <=> Urea-1-carboxylate + Ammonia (R05563, EC 3.5.1.84). Catalysed by biuret amidohydrolase: BG90_4465.
  D-Arabitol <=> D-Xylulose. D-Arabitol + NAD+ <=> D-Xylulose + NADH + H+ (R05604, EC 1.1.1.11). Catalysed by D-arabinitol 4-dehydrogenase: BG90_795.
  D-Galactarate <=> 5-Dehydro-4-deoxy-D-glucarate. D-Galactarate <=> 5-Dehydro-4-deoxy-D-glucarate + H2O (R05608, EC 4.2.1.42). Catalysed by galactarate dehydratase: garD (BG90_1404).
  Cobalt-precorrin 3 <=> Cobalt-precorrin 4. Cobalt-precorrin 3 + S-Adenosyl-L-methionine <=> Cobalt-precorrin 4 + S-Adenosyl-L-homocysteine (R05809, EC 2.1.1.131). Catalysed by cobalt-precorrin 5A hydrolase / cobalt-factor III methyltransferase / precorrin-3B C17-methyltransferase: cobJ.
  L-Allothreonine <=> Glycine. L-Allothreonine <=> Glycine + Acetaldehyde (R06171, EC 4.1.2.48). Catalysed by threonine aldolase: BG90_3782, ltaA.
  (R,R)-Tartaric acid <=> 2-Hydroxy-3-oxosuccinate. (R,R)-Tartaric acid + NAD+ <=> 2-Hydroxy-3-oxosuccinate + NADH + H+ (R06180, EC 1.1.1.93). Catalysed by tartrate dehydrogenase/decarboxylase / D-malate dehydrogenase: BG90_4078.
  2-Fluorobenzoate <=> 2-Fluorocyclohexadiene-cis,cis-1,2-diol-1-carboxylate. 2-Fluorobenzoate + NADH + H+ + Oxygen <=> 2-Fluorocyclohexadiene-cis,cis-1,2-diol-1-carboxylate + NAD+ (R08100, EC 1.14.12.10). Catalysed by benzoate/toluate 1,2-dioxygenase subunit alpha: benA; benzoate/toluate 1,2-dioxygenase subunit beta: benB; benzoate/toluate 1,2-dioxygenase reductase component: BG90_4469.
  3-Fluorobenzoate <=> 5-Fluorocyclohexadiene-cis,cis-1,2-diol-1-carboxylate. 3-Fluorobenzoate + NADH + H+ + Oxygen <=> 5-Fluorocyclohexadiene-cis,cis-1,2-diol-1-carboxylate + NAD+ (R08109, EC 1.14.12.10). Catalysed by benzoate/toluate 1,2-dioxygenase subunit alpha: benA; benzoate/toluate 1,2-dioxygenase subunit beta: benB; benzoate/toluate 1,2-dioxygenase reductase component: BG90_4469.
  5-Fluorocyclohexadiene-cis,cis-1,2-diol-1-carboxylate <=> 4-Fluorocatechol. 5-Fluorocyclohexadiene-cis,cis-1,2-diol-1-carboxylate + NAD+ <=> 4-Fluorocatechol + NADH + CO2 + H+ (R08112, EC 1.3.1.25). Catalysed by dihydroxycyclohexadiene carboxylate dehydrogenase: BG90_4468.
  4-Fluorocatechol <=> 3-Fluoro-cis,cis-muconate. 4-Fluorocatechol + Oxygen <=> 3-Fluoro-cis,cis-muconate (R08115, EC 1.13.11.1). Catalysed by catechol 1,2-dioxygenase: catA.
  3-Fluoro-cis,cis-muconate <=> 4-Fluoromuconolactone (R08116, EC 5.5.1.1). Catalysed by muconate cycloisomerase: BG90_4484.
  4-Fluoromuconolactone <=> 2-Maleylacetate. 4-Fluoromuconolactone + H2O <=> 2-Maleylacetate + Hydrofluoric acid (R08121, EC 3.1.1.45). Catalysed by carboxymethylenebutenolidase: BG90_1727, BG90_4623.
  4-Fluorobenzoate <=> 4-Fluorocyclohexadiene-cis,cis-1,2-diol-1-carboxylate. 4-Fluorobenzoate + NADH + H+ + Oxygen <=> 4-Fluorocyclohexadiene-cis,cis-1,2-diol-1-carboxylate + NAD+ (R08110, EC 1.14.12.10). Catalysed by benzoate/toluate 1,2-dioxygenase subunit alpha: benA; benzoate/toluate 1,2-dioxygenase subunit beta: benB; benzoate/toluate 1,2-dioxygenase reductase component: BG90_4469.
  4-Fluorocyclohexadiene-cis,cis-1,2-diol-1-carboxylate <=> 4-Fluorocatechol. 4-Fluorocyclohexadiene-cis,cis-1,2-diol-1-carboxylate + NAD+ <=> 4-Fluorocatechol + NADH + CO2 + H+ (R08113, EC 1.3.1.25). Catalysed by dihydroxycyclohexadiene carboxylate dehydrogenase: BG90_4468.
  FADH2 <=> FAD. FADH2 + NAD+ <=> FAD + NADH + H+ (R09748, EC 1.5.1.36). Catalysed by flavin reductase (NADH): hpaC.
  Reduced riboflavin <=> Riboflavin. Reduced riboflavin + NAD+ <=> Riboflavin + NADH + H+ (R09750, EC 1.5.1.36). Catalysed by flavin reductase (NADH): hpaC.
  1D-chiro-Inositol <=> 1-Keto-D-chiro-inositol. 1D-chiro-Inositol + NAD+ <=> 1-Keto-D-chiro-inositol + NADH + H+ (R09951, EC 1.1.1.369). Catalysed by myo-inositol 2-dehydrogenase / D-chiro-inositol 1-dehydrogenase: BG90_3648, iolG.
  scyllo-Inositol <=> 2,4,6/3,5-Pentahydroxycyclohexanone. scyllo-Inositol + NADP+ <=> 2,4,6/3,5-Pentahydroxycyclohexanone + NADPH + H+ (R09954, EC 1.1.1.-). Catalysed by scyllo-inositol 2-dehydrogenase (NADP+): BG90_3526.
  Linamarin <=> Acetone cyanohydrin. Linamarin + H2O <=> Acetone cyanohydrin + beta-D-Glucose (R10040, EC 3.2.1.21). Catalysed by beta-glucosidase: BG90_4768.
  2-Dehydro-3-deoxy-L-fuconate <=> 2,4-Diketo-3-deoxy-L-fuconate. 2-Dehydro-3-deoxy-L-fuconate + NAD+ <=> 2,4-Diketo-3-deoxy-L-fuconate + NADH + H+ (R10690, EC 1.1.1.434). Catalysed by 2-dehydro-3-deoxy-L-fuconate 4-dehydrogenase: BG90_5682.
  Propan-2-ol <=> Acetone. Propan-2-ol + NAD+ <=> Acetone + NADH + H+ (R10703, EC 1.1.1.-). Catalysed by alcohol dehydrogenase: BG90_5585.
  2-Aminoethylphosphonate <=> (2-Amino-1-hydroxyethyl)phosphonate. 2-Aminoethylphosphonate + 2-Oxoglutarate + Oxygen <=> (2-Amino-1-hydroxyethyl)phosphonate + Succinate + CO2 (R10724, EC 1.14.11.46). Catalysed by 2-aminoethylphosphonate dioxygenase: BG90_2211.
  L-Allothreonine <=> L-2-Amino-3-oxobutanoic acid. L-Allothreonine + NADP+ <=> L-2-Amino-3-oxobutanoic acid + NADPH + H+ (R10851, EC 1.1.1.381). Catalysed by 3-hydroxy acid dehydrogenase / malonic semialdehyde reductase: BG90_2307.
  (S)-2-Aminobutanoate <=> 2-Oxobutanoate. (S)-2-Aminobutanoate + 2-Oxoglutarate <=> 2-Oxobutanoate + L-Glutamate (R10991, EC 2.6.1.42). Catalysed by branched-chain amino acid aminotransferase: ilvE.
  (S)-2-Aminobutanoate <=> gamma-L-Glutamyl-L-2-aminobutyrate. ATP + L-Glutamate + (S)-2-Aminobutanoate <=> ADP + Orthophosphate + gamma-L-Glutamyl-L-2-aminobutyrate (R10993, EC 6.3.2.2). Catalysed by glutamate---cysteine ligase: gshA.
  gamma-L-Glutamyl-L-2-aminobutyrate <=> Ophthalmate. ATP + gamma-L-Glutamyl-L-2-aminobutyrate + Glycine <=> ADP + Orthophosphate + Ophthalmate (R10994, EC 6.3.2.3). Catalysed by glutathione synthase: gshB.
  H. pylori KDO2-lipid IVA <=> Stearoyl-KDO2-lipid IVA. Octadecanoyl-[acyl-carrier protein] + H. pylori KDO2-lipid IVA <=> Stearoyl-KDO2-lipid IVA + Acyl-carrier protein (R12193, EC 2.3.1.-). Catalysed by Kdo2-lipid IVA lauroyltransferase/acyltransferase: BG90_1421.
  Acyl-[acyl-carrier protein] <=> Acyl phosphate. Acyl-[acyl-carrier protein] + Orthophosphate <=> Acyl phosphate + Acyl-carrier protein (R12240, EC 2.3.1.274). Catalysed by phosphate acyltransferase: plsX (BG90_2650).
  Daidzin <=> Daidzein. Daidzin + H2O <=> Daidzein + beta-D-Glucose (R13051, EC 3.2.1.21). Catalysed by beta-glucosidase: BG90_4768.
  beta-L-Fucopyranose <=> L-Fucono-1,5-lactone. beta-L-Fucopyranose + NADP+ <=> L-Fucono-1,5-lactone + NADPH + H+ (R13105, EC 1.1.1.435). Catalysed by L-fucose dehydrogenase: BG90_5680.
  Acyl-[acyl-carrier protein] + Malonyl-[acyl-carrier protein] <=> 3-Oxoacyl-[acyl-carrier protein] + CO2 + Acyl-carrier protein (R02768, EC 2.3.1.179). Catalysed by 3-oxoacyl-[acyl-carrier-protein] synthase II: BG90_2529, fabF.

Other genes on the map:
  petA (BG90_1895): ubiquinol-cytochrome c reductase, iron-sulfur subunit [K00411; EC 7.1.1.8]
  BG90_1896: hypothetical protein [K00412]
  BG90_1897: cytochrome C1 family protein [K00413]
  BG90_1085: cyd operon protein YbgT [K00424; EC 7.1.1.7]
  BG90_3302: cyd operon protein YbgT [K00424; EC 7.1.1.7]
  BG90_4315: fatty acid desaturase family protein [K00507; EC 1.14.19.1]
  BG90_4318: fatty acid desaturase family protein [K00507; EC 1.14.19.1]
  BG90_4960: fatty acid desaturase family protein [K00507; EC 1.14.19.1]
  BG90_722: fatty acid desaturase family protein [K00507; EC 1.14.19.1]
  BG90_5350: HAD ATPase, P-type, IC family protein [K01535; EC 7.1.2.1]
  atpB (BG90_1608): ATP synthase F0, A subunit [K02108]
  BG90_4426: ATP synthase A chain family protein [K02108]
  atpF (BG90_1610): ATP synthase F0, B subunit [K02109]
  BG90_4428: ATP synthase delta (OSCP) subunit [K02109]
  atpE (BG90_1609): ATP synthase F0, C subunit [K02110]
  atpE (BG90_4427): ATP synthase F0, C subunit [K02110]
  atpA (BG90_1612): ATP synthase F1, alpha subunit [K02111; EC 7.1.2.2, 7.2.2.1]
  atpA (BG90_4429): ATP synthase F1, alpha subunit [K02111; EC 7.1.2.2, 7.2.2.1]
  atpD (BG90_1614): ATP synthase F1, beta subunit [K02112; EC 7.1.2.2, 7.2.2.1]
  atpD (BG90_4422): ATP synthase F1, beta subunit [K02112; EC 7.1.2.2, 7.2.2.1]
  atpH (BG90_1611): ATP synthase F1, delta subunit [K02113]
  atpC (BG90_1615): ATP synthase F1, epsilon subunit [K02114]
  BG90_4423: ATP synthase, Delta/Epsilon chain, beta-sandwich domain protein [K02114]
  atpG (BG90_1613): ATP synthase F1, gamma subunit [K02115]
  BG90_4430: ATP synthase family protein [K02115]
  BG90_1132: cytochrome c oxidase assembly CtaG/Cox11 family protein [K02258]
  ctaD (BG90_1133): cytochrome c oxidase, subunit I [K02274; EC 7.1.1.9]
  BG90_339: cytochrome C and Quinol oxidase polypeptide I family protein [K02274; EC 7.1.1.9]
  coxB (BG90_1134): cytochrome c oxidase, subunit II [K02275; EC 7.1.1.9]
  BG90_3148: cytochrome C oxidase subunit II, periplasmic domain protein [K02275; EC 7.1.1.9]
  BG90_340: cytochrome C oxidase subunit II, periplasmic domain protein [K02275; EC 7.1.1.9]
  BG90_1130: cytochrome c oxidase subunit III family protein [K02276; EC 7.1.1.9]
  cyoC (BG90_2718): cytochrome o ubiquinol oxidase, subunit III [K02299]
  cyoC (BG90_4480): cytochrome o ubiquinol oxidase, subunit III [K02299]
  cyoD (BG90_2717): cytochrome o ubiquinol oxidase subunit IV [K02300]
  cyoD (BG90_4481): cytochrome o ubiquinol oxidase subunit IV [K02300]
  waaC (BG90_2408): lipopolysaccharide heptosyltransferase I [K02841; EC 2.4.99.23]
  waaC (BG90_2498): lipopolysaccharide heptosyltransferase I [K02841; EC 2.4.99.23]
  waaF (BG90_840): lipopolysaccharide heptosyltransferase II [K02843; EC 2.4.99.24]
  rfaQ (BG90_470): lipopolysaccharide heptosyltransferase III [K02849; EC 2.4.99.25]
  BG90_4835: nitrate reductase delta subunit [K03533]
  BG90_2008: penicillin binding transpeptidase domain protein [K03587; EC 3.4.16.4]
  BG90_5198: penicillin binding transpeptidase domain protein [K03587; EC 3.4.16.4]
  BG90_5261: penicillin binding transpeptidase domain protein [K03587; EC 3.4.16.4]
  mtgA (BG90_2095): monofunctional biosynthetic peptidoglycan transglycosylase [K03814; EC 2.4.99.28]
  BG90_3497: FAD dependent oxidoreductase family protein [K03885; EC 1.6.5.9]
  BG90_4621: FAD dependent oxidoreductase family protein [K03885; EC 1.6.5.9]
  BG90_1841: penicillin-binding, 1A family protein [K05366; EC 2.4.99.28, 3.4.16.4]
  BG90_3054: penicillin-binding, 1A family protein [K05366; EC 2.4.99.28, 3.4.16.4]
  BG90_3780: penicillin-binding, 1A family protein [K05366; EC 2.4.99.28, 3.4.16.4]
  BG90_3996: penicillin binding transpeptidase domain protein [K05366; EC 2.4.99.28, 3.4.16.4]
  BG90_5197: penicillin-binding, 1A family protein [K05366; EC 2.4.99.28, 3.4.16.4]
  pbpC (BG90_5601): penicillin-binding protein 1C [K05367; EC 2.4.99.28]
  mrdA (BG90_1450): penicillin-binding protein 2 [K05515; EC 3.4.16.4]
  BG90_1178: D-alanyl-D-alanine carboxypeptidase family protein [K07258; EC 3.4.16.4]
  BG90_5199: D-alanyl-D-alanine carboxypeptidase family protein [K07258; EC 3.4.16.4]
  dacB (BG90_826): D-alanyl-D-alanine carboxypeptidase/D-alanyl-D-alanine-endopeptidase [K07259; EC 3.4.16.4, 3.4.21.-]
  BG90_1742: cytochrome c family protein [K08738]
  BG90_4454: cytochrome c family protein [K08738]
  BG90_627: cytochrome c family protein [K08738]
  BG90_3419: FAD-NAD(P)-binding family protein [K10531; EC 1.14.13.195, 1.14.13.196]
  BG90_6004: beta-lactamase superfamily domain protein [K20257; EC 3.1.2.32]
  BG90_1285: phosphoesterase family protein [K21302; EC 3.1.3.64]
  BG90_2738: SCP-2 sterol transfer family protein [K24843]
  BG90_1277: N-acylglucosamine 2-epimerase family protein [K29027; EC 5.3.1.7]
  BG90_5679: hypothetical protein [K29028; EC 5.1.3.29]
  BG90_4100: FMN-dependent dehydrogenase family protein [K29125; EC 1.1.5.15]
  BG90_4269: hypothetical protein [K29125; EC 1.1.5.15]
  BG90_4593: dihydroorotate dehydrogenase family protein [K29125; EC 1.1.5.15]

Modules complete in this genome:
  Valine/isoleucine biosynthesis, pyruvate => valine / 2-oxobutanoate => isoleucine (M00019)
  Serine biosynthesis, glycerate-3P => serine (M00020)
  Cysteine biosynthesis, serine => cysteine (M00021)
  Shikimate pathway, phosphoenolpyruvate + erythrose-4P => chorismate (M00022)
  Tryptophan biosynthesis, chorismate => tryptophan (M00023)
  Phenylalanine biosynthesis, chorismate => phenylpyruvate => phenylalanine (M00024)
  Tetrahydrofolate biosynthesis, GTP => THF (M00126)
  Histidine biosynthesis, PRPP => histidine (M00026)
  Ornithine biosynthesis, glutamate => ornithine (M00028)
  De novo purine biosynthesis, PRPP + glutamine => IMP (M00048)
  Adenine ribonucleotide biosynthesis, IMP => ADP,ATP (M00049)
  Guanine ribonucleotide biosynthesis, IMP => GDP,GTP (M00050)
  Pyrimidine ribonucleotide biosynthesis, UMP => UDP/UTP,CDP/CTP (M00052)
  Deoxyribonucleotide biosynthesis, ADP/GDP/CDP/UDP => dATP/dGTP/dCTP/dUTP (M00053)
  Leucine degradation, leucine => acetoacetate + acetyl-CoA (M00036)
  beta-Oxidation, acyl-CoA synthesis (M00086)
  CMP-KDO biosynthesis, ribulose-5P => CMP-KDO (M00063)
  ADP-LDmanHep biosynthesis, sedoheptulose-7P => ADP-LDmanHep (M00064)
  Cytochrome bd ubiquinol oxidase (M00153)
  Tyrosine degradation, tyrosine => homogentisate (M00044)
  Histidine degradation, histidine => N-formiminoglutamate => glutamate (M00045)
  NADH:quinone oxidoreductase, prokaryotes (M00144)
  Succinate dehydrogenase, prokaryotes (M00149)
  Citrate cycle, first carbon oxidation, oxaloacetate => 2-oxoglutarate (M00010)
  Citrate cycle, second carbon oxidation, 2-oxoglutarate => oxaloacetate (M00011)
  Glyoxylate cycle (M00012)
  Glycolysis, core module involving three-carbon compounds (M00002)
  Gluconeogenesis, oxaloacetate => fructose-6P (M00003)
  Pentose phosphate pathway (Pentose phosphate cycle) (M00004)
  PRPP biosynthesis, ribose-5P => PRPP (M00005)
  Pentose phosphate pathway, oxidative phase, glucose-6P => ribulose-5P (M00006)
  Glycolysis (Embden-Meyerhof pathway), glucose => pyruvate (M00001)
  NAD biosynthesis, aspartate => quinolinate => NAD (M00115)
  Ubiquinone biosynthesis, prokaryotes, chorismate (+ polyprenyl-PP) => ubiquinol (M00117)
  Glutathione biosynthesis, glutamate => glutathione (M00118)
  Pantothenate biosynthesis, valine/L-aspartate => pantothenate (M00119)
  Pentose phosphate pathway, non-oxidative phase, fructose-6P => ribose-5P (M00007)
  Entner-Doudoroff pathway, glucose-6P => glyceraldehyde-3P + pyruvate (M00008)
  Citrate cycle (TCA cycle, Krebs cycle) (M00009)
  Proline biosynthesis, glutamate => proline (M00015)
  Lysine biosynthesis, succinyl-DAP pathway, aspartate => lysine (M00016)
  Threonine biosynthesis, aspartate => homoserine => threonine (M00018)
  Coenzyme A biosynthesis, pantothenate => CoA (M00120)
  Heme biosynthesis, plants and bacteria, glutamate => heme (M00121)
  Cobalamin biosynthesis, cobyrinate a,c-diamide => cobalamin (M00122)
  Biotin biosynthesis, pimeloyl-ACP/CoA => biotin (M00123)
  Acylglycerol degradation (M00098)
  Assimilatory sulfate reduction, sulfate => H2S (M00176)
  Homoprotocatechuate degradation, homoprotocatechuate => 2-oxohept-3-enedioate (M00533)
  Cytochrome bc1 complex respiratory unit (M00151)
  Cytochrome c oxidase, prokaryotes (M00155)
  UDP-Glc biosynthesis, Glc => UDP-Glc (M00549)
  Galactonate degradation, De Ley-Doudoroff pathway, galactonate => glycerate-3P (M00552)
  Betaine biosynthesis, choline => betaine (M00555)
  Glycine cleavage system (M00621)
  Cytochrome o ubiquinol oxidase (M00417)
  Assimilatory nitrate reduction, nitrate => ammonia (M00531)
  Dissimilatory nitrate reduction, nitrate => ammonia (M00530)
  Benzoate degradation, benzoate => catechol / methylbenzoate => methylcatechol (M00551)
  Anthranilate degradation, anthranilate => catechol (M00637)
  Catechol ortho-cleavage, catechol => 3-oxoadipate (M00568)
  Isoleucine biosynthesis, threonine => 2-oxobutanoate => isoleucine (M00570)
  F-type ATPase, prokaryotes and chloroplasts (M00157)
  Phosphate acetyltransferase-acetate kinase pathway, acetyl-CoA => acetate (M00579)
  Leucine biosynthesis, 2-oxoisovalerate => 2-oxoisocaproate (M00432)
  Fatty acid biosynthesis, initiation (M00082)
  Fatty acid biosynthesis, elongation (M00083)
  CAM (Crassulacean acid metabolism), dark (M00168)
  Pyruvate oxidation, pyruvate => acetyl-CoA (M00307)
  beta-Oxidation (M00087)
  Phosphatidylcholine (PC) biosynthesis, PE => PC (M00091)
  Phosphatidylethanolamine (PE) biosynthesis, PA => PS => PE (M00093)
  Arginine biosynthesis, ornithine => arginine (M00844)
  dTDP-L-Rha biosynthesis, Glc-1P => dTDP-L-Rha (M00793)
  Arginine succinyltransferase pathway, arginine => glutamate (M00879)
  Lipoic acid biosynthesis, plants and bacteria, octanoyl-ACP => dihydrolipoyl-E2/H (M00881)
  Molybdenum cofactor biosynthesis, GTP => molybdenum cofactor (M00880)
  Pyrimidine deoxyribonucleotide biosynthesis, UDP => dTTP (M00938)
  Betaine degradation, bacteria, betaine => pyruvate (M00975)
  Hydroxyproline degradation, trans-4-hydroxy-L-proline => 2-oxoglutarate (M00948)
  Proline degradation, proline => glutamate (M00970)
  Guanine ribonucleotide degradation, GMP => Urate (M00959)
  UDP-GlcNAc biosynthesis, prokaryotes, Fru-6P => UDP-GlcNAc (M00909)
  Adenine ribonucleotide degradation, AMP => Urate (M00958)
  Thiamine salvage pathway, HMP/HET => TMP (M00899)
  Ubiquinone biosynthesis, O2-independent, prokaryotes, chorismate (+ polyprenyl-PP) => ubiquinol (M00989)
  UDP-MurNAc biosynthesis, Fru-6P => UDP-MurNAc (M00995)
  PreQ1 biosynthesis, GTP => 7-Aminomethyl-7-deazaguanine (M00988)
  UDP-GlcA/GalA biosynthesis, UDP-Glc => UDP-GlcA => UDP-GalA (M00999)
  UDP-MurNAc biosynthesis, anhMurNAc => UDP-MurNAc (M00996)
  Methylcitrate cycle (M00982)
  GDP-Man biosynthesis, Fru-6P => GDP-Man (M01000)
  GDP-6-deoxy-Tal biosynthesis, GDP-Man => GDP-6-deoxy-Tal (M01019)
